Path2Models BMID000000141742: Aflatoxin biosynthesis
Organism: Escherichia coli O157:H7 (strain EC4115 / EHEC)
1 reaction and 4 genes.
The model assigns no subsystems; reactions are grouped by the KEGG pathway of their KEGG reaction, so a group may be only a fragment of its pathway. Arrows are two-way because the pipeline did not curate directions.

1. Acetyl-CoA:carbon-dioxide ligase (ADP-forming), EC 6.4.1.2
   H(+) + malonyl-CoA(5-) + ADP + phosphate ⇌ acetyl-CoA(4-) + ATP + bicarbonate  (intracellular)
   Genes: ECH74115_0195 or ECH74115_3456 or ECH74115_4572 or ECH74115_4573